Pathway: 2-Oxocarboxylic acid metabolism - Yersinia pestis D182038
KEGG pathway ypx01210
Organism: Yersinia pestis D182038 (Prokaryotes > Bacteria > Enterobacteria > Yersinia)
Projected from a reference pathway through KEGG orthologs, so not all of it need apply to this organism.
Class: Pathway map

Valine/isoleucine biosynthesis, pyruvate => valine / 2-oxobutanoate => isoleucine (module M00019, complete in this genome):
1) Pyruvate => (S)-2-Acetolactate. (S)-2-Acetolactate + CO2 <=> 2 Pyruvate (R00226, EC 2.2.1.6). Catalysed by acetolactate synthase I/II/III large subunit: YPD8_0472, YPD8_1399, ilvG (YPD8_3437); acetolactate synthase I/III small subunit: ilvH (YPD8_0473), ilvN (YPD8_1400).
2) (S)-2-Acetolactate <=> 3-Hydroxy-3-methyl-2-oxobutanoic acid (R05071, EC 1.1.1.86). Catalysed by ketol-acid reductoisomerase: ilvC (YPD8_3428).
3) 3-Hydroxy-3-methyl-2-oxobutanoic acid => (R)-2,3-Dihydroxy-3-methylbutanoate. (R)-2,3-Dihydroxy-3-methylbutanoate + NADP+ <=> 3-Hydroxy-3-methyl-2-oxobutanoic acid + NADPH + H+ (R04440, EC 1.1.1.86). Catalysed by ketol-acid reductoisomerase: ilvC.
Alternative to steps 2-3: (S)-2-Acetolactate => (R)-2,3-Dihydroxy-3-methylbutanoate. (R)-2,3-Dihydroxy-3-methylbutanoate + NADP+ <=> (S)-2-Acetolactate + NADPH + H+ (R04439, EC 1.1.1.86). Catalysed by ketol-acid reductoisomerase: ilvC.
4) (R)-2,3-Dihydroxy-3-methylbutanoate => 3-Methyl-2-oxobutanoic acid. (R)-2,3-Dihydroxy-3-methylbutanoate <=> 3-Methyl-2-oxobutanoic acid + H2O (R04441, EC 4.2.1.9). Catalysed by dihydroxy-acid dehydratase: ilvD (YPD8_3435).
5) 3-Methyl-2-oxobutanoic acid <=> L-Valine. L-Valine + 2-Oxoglutarate <=> 3-Methyl-2-oxobutanoic acid + L-Glutamate (R01214, EC 2.6.1.42). Catalysed by branched-chain amino acid aminotransferase: ilvE (YPD8_3436).
6) New starting compound: 2-Oxobutanoate => (S)-2-Aceto-2-hydroxybutanoate. Pyruvate + 2-Oxobutanoate <=> (S)-2-Aceto-2-hydroxybutanoate + CO2 (R08648, EC 2.2.1.6). Catalysed by acetolactate synthase I/II/III large subunit: YPD8_0472, YPD8_1399, ilvG; acetolactate synthase I/III small subunit: ilvH, ilvN.
7) (S)-2-Aceto-2-hydroxybutanoate <=> (R)-3-Hydroxy-3-methyl-2-oxopentanoate (R05069, EC 1.1.1.86). Catalysed by ketol-acid reductoisomerase: ilvC.
8) (R)-3-Hydroxy-3-methyl-2-oxopentanoate => (R)-2,3-Dihydroxy-3-methylpentanoate. (R)-2,3-Dihydroxy-3-methylpentanoate + NADP+ <=> (R)-3-Hydroxy-3-methyl-2-oxopentanoate + NADPH + H+ (R05068, EC 1.1.1.86). Catalysed by ketol-acid reductoisomerase: ilvC.
9) (R)-2,3-Dihydroxy-3-methylpentanoate => (S)-3-Methyl-2-oxopentanoic acid. (R)-2,3-Dihydroxy-3-methylpentanoate <=> (S)-3-Methyl-2-oxopentanoic acid + H2O (R05070, EC 4.2.1.9). Catalysed by dihydroxy-acid dehydratase: ilvD.
10) (S)-3-Methyl-2-oxopentanoic acid <=> L-Isoleucine. L-Isoleucine + 2-Oxoglutarate <=> (S)-3-Methyl-2-oxopentanoic acid + L-Glutamate (R02199, EC 2.6.1.42). Catalysed by branched-chain amino acid aminotransferase: ilvE.

Citrate cycle, first carbon oxidation, oxaloacetate => 2-oxoglutarate (module M00010, complete in this genome):
1) Oxaloacetate + Acetyl-CoA => Citrate. Citrate + CoA <=> Acetyl-CoA + H2O + Oxaloacetate (R00351, EC 2.3.3.1). Catalysed by citrate synthase: YPD8_1166.
2) Citrate => Isocitrate. Citrate <=> cis-Aconitate + H2O (R01325, EC 4.2.1.3). Catalysed by aconitate hydratase: YPD8_1341; aconitate hydratase 2 / 2-methylisocitrate dehydratase: acnB (YPD8_2999); aconitate hydratase A / 2-methylisocitrate dehydratase: YPD8_1341, acnA (YPD8_1342). Then: Isocitrate <=> cis-Aconitate + H2O (R01900, EC 4.2.1.3). Catalysed by aconitate hydratase: YPD8_1341; aconitate hydratase 2 / 2-methylisocitrate dehydratase: acnB; aconitate hydratase A / 2-methylisocitrate dehydratase: YPD8_1341, acnA. Alternatively: Citrate <=> Isocitrate (R01324, EC 4.2.1.3). Catalysed by aconitate hydratase: YPD8_1341; aconitate hydratase 2 / 2-methylisocitrate dehydratase: acnB; aconitate hydratase A / 2-methylisocitrate dehydratase: YPD8_1341, acnA.
3) Isocitrate => 2-Oxoglutarate. Isocitrate + NADP+ <=> Oxalosuccinate + NADPH + H+ (R01899, EC 1.1.1.42). Catalysed by isocitrate dehydrogenase: YPD8_2089. Then: Oxalosuccinate <=> 2-Oxoglutarate + CO2 (R00268, EC 1.1.1.42). Catalysed by isocitrate dehydrogenase: YPD8_2089. Alternatively: Isocitrate + NADP+ <=> 2-Oxoglutarate + CO2 + NADPH + H+ (R00267, EC 1.1.1.42). Catalysed by isocitrate dehydrogenase: YPD8_2089.

Ornithine biosynthesis, glutamate => ornithine (module M00028, complete in this genome):
1) L-Glutamate => N-Acetyl-L-glutamate. Acetyl-CoA + L-Glutamate <=> CoA + N-Acetyl-L-glutamate (R00259, EC 2.3.1.1). Catalysed by amino-acid N-acetyltransferase: argA (YPD8_1190).
2) N-Acetyl-L-glutamate => N-Acetyl-L-glutamate 5-phosphate. ATP + N-Acetyl-L-glutamate <=> ADP + N-Acetyl-L-glutamate 5-phosphate (R02649, EC 2.7.2.8). Catalysed by acetylglutamate kinase: argB (YPD8_3460).
3) N-Acetyl-L-glutamate 5-phosphate => N-Acetyl-L-glutamate 5-semialdehyde. N-Acetyl-L-glutamate 5-semialdehyde + Orthophosphate + NADP+ <=> N-Acetyl-L-glutamate 5-phosphate + NADPH + H+ (R03443, EC 1.2.1.38). Catalysed by N-acetyl-gamma-glutamyl-phosphate reductase: argC (YPD8_3461).
4) N-Acetyl-L-glutamate 5-semialdehyde => N-Acetylornithine. N-Acetylornithine + 2-Oxoglutarate <=> N-Acetyl-L-glutamate 5-semialdehyde + L-Glutamate (R02283, EC 2.6.1.11). Catalysed by acetylornithine/N-succinyldiaminopimelate aminotransferase: YPD8_0157.
5) N-Acetylornithine => L-Ornithine. N-Acetylornithine + H2O <=> Acetate + L-Ornithine (R00669, EC 3.5.1.16). Catalysed by acetylornithine deacetylase: argE (YPD8_3462).

Leucine biosynthesis, 2-oxoisovalerate => 2-oxoisocaproate (module M00432, complete in this genome):
1) 3-Methyl-2-oxobutanoic acid + Acetyl-CoA => alpha-Isopropylmalate. alpha-Isopropylmalate + CoA <=> Acetyl-CoA + 3-Methyl-2-oxobutanoic acid + H2O (R01213, EC 2.3.3.13). Catalysed by 2-isopropylmalate synthase: leuA (YPD8_0468).
2) alpha-Isopropylmalate => (2R,3S)-3-Isopropylmalate. alpha-Isopropylmalate <=> 2-Isopropylmaleate + H2O (R03968, EC 4.2.1.33). Catalysed by 3-isopropylmalate/(R)-2-methylmalate dehydratase large subunit: leuC (YPD8_0466); 3-isopropylmalate/(R)-2-methylmalate dehydratase small subunit: leuD (YPD8_0465). Then: (2R,3S)-3-Isopropylmalate <=> 2-Isopropylmaleate + H2O (R04001, EC 4.2.1.33). Catalysed by 3-isopropylmalate/(R)-2-methylmalate dehydratase large subunit: leuC; 3-isopropylmalate/(R)-2-methylmalate dehydratase small subunit: leuD.
3) (2R,3S)-3-Isopropylmalate => 4-Methyl-2-oxopentanoate. (2R,3S)-3-Isopropylmalate + NAD+ <=> (2S)-2-Isopropyl-3-oxosuccinate + NADH + H+ (R04426, EC 1.1.1.85). Catalysed by 3-isopropylmalate dehydrogenase: YPD8_0467. Then: 4-Methyl-2-oxopentanoate + CO2 <=> (2S)-2-Isopropyl-3-oxosuccinate (R01652). Non-enzymatic.

Pyruvate oxidation, pyruvate => acetyl-CoA (module M00307, complete in this genome):
1) Pyruvate + Thiamin diphosphate => 2-(alpha-Hydroxyethyl)thiamine diphosphate. Pyruvate + Thiamin diphosphate <=> 2-(alpha-Hydroxyethyl)thiamine diphosphate + CO2 (R00014, EC 1.2.4.1, 2.2.1.6). Catalysed by pyruvate dehydrogenase E1 component: aceE (YPD8_3003); acetolactate synthase I/II/III large subunit: YPD8_0472, YPD8_1399, ilvG; acetolactate synthase I/III small subunit: ilvH, ilvN.
2) 2-(alpha-Hydroxyethyl)thiamine diphosphate + Enzyme N6-(lipoyl)lysine <=> [Dihydrolipoyllysine-residue acetyltransferase] S-acetyldihydrolipoyllysine + Thiamin diphosphate (R03270, EC 1.2.4.1). Catalysed by pyruvate dehydrogenase E1 component: aceE.
3) [Dihydrolipoyllysine-residue acetyltransferase] S-acetyldihydrolipoyllysine => Acetyl-CoA + Enzyme N6-(dihydrolipoyl)lysine. Acetyl-CoA + Enzyme N6-(dihydrolipoyl)lysine <=> CoA + [Dihydrolipoyllysine-residue acetyltransferase] S-acetyldihydrolipoyllysine (R02569, EC 2.3.1.12). Catalysed by pyruvate dehydrogenase E2 component (dihydrolipoyllysine-residue acetyltransferase): aceF (YPD8_3002).
Alternative to steps 1-3: Pyruvate => Acetyl-CoA. Pyruvate + CoA + NAD+ <=> Acetyl-CoA + CO2 + NADH + H+ (R00209, EC 1.2.1.104). Catalysed by pyruvate dehydrogenase E1 component: aceE; dihydrolipoyl dehydrogenase: YPD8_3001, YPD8_3453; pyruvate dehydrogenase E2 component (dihydrolipoyllysine-residue acetyltransferase): aceF. Alternatively: 2 Reduced ferredoxin + Acetyl-CoA + CO2 + 2 H+ <=> 2 Oxidized ferredoxin + Pyruvate + CoA (R01196, EC 1.2.7.1). Catalysed by pyruvate-ferredoxin/flavodoxin oxidoreductase: nifJ (YPD8_1434). Alternatively: Pyruvate + CoA + Oxidized flavodoxin <=> Acetyl-CoA + CO2 + Reduced flavodoxin (R10866, EC 1.2.8.1). Catalysed by pyruvate-ferredoxin/flavodoxin oxidoreductase: nifJ.
4) Enzyme N6-(dihydrolipoyl)lysine => Enzyme N6-(lipoyl)lysine. Enzyme N6-(dihydrolipoyl)lysine + NAD+ <=> Enzyme N6-(lipoyl)lysine + NADH + H+ (R07618, EC 1.8.1.4). Catalysed by dihydrolipoyl dehydrogenase: YPD8_3001, YPD8_3453.

Isoleucine biosynthesis, pyruvate => 2-oxobutanoate (module M00535, partly present):
1) Pyruvate => (R)-2-Methylmalate. Reaction R07399. No gene is listed for this step.
2) (R)-2-Methylmalate => 2-Methylmaleate. (R)-2-Methylmalate <=> 2-Methylmaleate + H2O (R03896, EC 4.2.1.35). Catalysed by 3-isopropylmalate/(R)-2-methylmalate dehydratase large subunit: leuC; 3-isopropylmalate/(R)-2-methylmalate dehydratase small subunit: leuD.
3) 2-Methylmaleate => D-erythro-3-Methylmalate. 2-Methylmaleate + H2O <=> D-erythro-3-Methylmalate (R03898, EC 4.2.1.35). Catalysed by 3-isopropylmalate/(R)-2-methylmalate dehydratase large subunit: leuC; 3-isopropylmalate/(R)-2-methylmalate dehydratase small subunit: leuD.
4) D-erythro-3-Methylmalate => 2-Oxobutanoate. 2-Oxobutanoate + CO2 + NADH + H+ <=> D-erythro-3-Methylmalate + NAD+ (R00994, EC 1.1.1.85). Catalysed by 3-isopropylmalate dehydrogenase: YPD8_0467.

Further reactions:
L-Aspartate => 4-Phospho-L-aspartate. ATP + L-Aspartate <=> ADP + 4-Phospho-L-aspartate (R00480, EC 2.7.2.4). Catalysed by aspartate kinase: lysC (YPD8_3270).
4-Phospho-L-aspartate => L-Aspartate 4-semialdehyde. L-Aspartate 4-semialdehyde + Orthophosphate + NADP+ <=> 4-Phospho-L-aspartate + NADPH + H+ (R02291, EC 1.2.1.11). Catalysed by aspartate-semialdehyde dehydrogenase: asd (YPD8_3476).
2-Oxoglutarate <=> L-Glutamate. L-Alanine + 2-Oxoglutarate <=> Pyruvate + L-Glutamate (R00258, EC 2.6.1.2). Catalysed by alanine-synthesizing transaminase: aat (YPD8_2149).
Links 2-Oxoglutarate + L-Phenylalanine and L-Glutamate + Phenylpyruvate. L-Phenylalanine + 2-Oxoglutarate <=> Phenylpyruvate + L-Glutamate (R00694, EC 2.6.1.1). Catalysed by aspartate aminotransferase: aspC (YPD8_0895).
Links 2-Oxoglutarate + L-Tyrosine and L-Glutamate + 3-(4-Hydroxyphenyl)pyruvate. L-Tyrosine + 2-Oxoglutarate <=> 3-(4-Hydroxyphenyl)pyruvate + L-Glutamate (R00734, EC 2.6.1.1). Catalysed by aspartate aminotransferase: aspC.
2-Oxoglutarate => Succinyl-CoA. 2-Oxoglutarate + CoA + NAD+ <=> Succinyl-CoA + CO2 + NADH + H+ (R08549, EC 1.2.1.105). Catalysed by 2-oxoglutarate dehydrogenase E1 component: sucA (YPD8_1161); dihydrolipoyl dehydrogenase: YPD8_3001, YPD8_3453; 2-oxoglutarate dehydrogenase E2 component (dihydrolipoamide succinyltransferase): sucB (YPD8_1160).
2-Oxoadipate => Glutaryl-CoA. 2-Oxoadipate + CoA + NAD+ <=> Glutaryl-CoA + CO2 + NADH + H+ (R01933, EC 1.2.1.-). Catalysed by dihydrolipoyl dehydrogenase: YPD8_3001, YPD8_3453; 2-oxoglutarate dehydrogenase E2 component (dihydrolipoamide succinyltransferase): sucB.
2-Oxoadipate <=> L-2-Aminoadipate. L-2-Aminoadipate + 2-Oxoglutarate <=> 2-Oxoadipate + L-Glutamate (R01939, EC 2.6.1.39). Catalysed by 2-aminoadipate transaminase: YPD8_1845.
3-Methyl-2-oxobutanoic acid => 2-Methylpropanoyl-CoA. 3-Methyl-2-oxobutanoic acid + CoA + NAD+ <=> 2-Methylpropanoyl-CoA + CO2 + NADH + H+ (R01210, EC 1.2.1.25). Catalysed by dihydrolipoyl dehydrogenase: YPD8_3001, YPD8_3453.
2-Oxobutanoate <=> (S)-2-Aminobutanoate. (S)-2-Aminobutanoate + 2-Oxoglutarate <=> 2-Oxobutanoate + L-Glutamate (R10991, EC 2.6.1.42). Catalysed by branched-chain amino acid aminotransferase: ilvE.
(S)-3-Methyl-2-oxopentanoic acid => (S)-2-Methylbutanoyl-CoA. (S)-3-Methyl-2-oxopentanoic acid + CoA + NAD+ <=> (S)-2-Methylbutanoyl-CoA + CO2 + NADH + H+ (R03171, EC 1.2.1.25). Catalysed by dihydrolipoyl dehydrogenase: YPD8_3001, YPD8_3453.
Oxaloacetate <=> L-Aspartate. L-Aspartate + 2-Oxoglutarate <=> Oxaloacetate + L-Glutamate (R00355, EC 2.6.1.1). Catalysed by aspartate aminotransferase: aspC.
alpha-Isopropylmalate => (2R,3S)-3-Isopropylmalate. (2R,3S)-3-Isopropylmalate <=> alpha-Isopropylmalate (R10170, EC 4.2.1.33). Catalysed by 3-isopropylmalate/(R)-2-methylmalate dehydratase large subunit: leuC; 3-isopropylmalate/(R)-2-methylmalate dehydratase small subunit: leuD.
(2R,3S)-3-Isopropylmalate => 4-Methyl-2-oxopentanoate. (2R,3S)-3-Isopropylmalate + NAD+ <=> 4-Methyl-2-oxopentanoate + CO2 + NADH + H+ (R10052, EC 1.1.1.85). Catalysed by 3-isopropylmalate dehydrogenase: YPD8_0467.
4-Methyl-2-oxopentanoate <=> L-Leucine. L-Leucine + 2-Oxoglutarate <=> 4-Methyl-2-oxopentanoate + L-Glutamate (R01090, EC 2.6.1.42). Catalysed by branched-chain amino acid aminotransferase: ilvE.
4-Methyl-2-oxopentanoate => 3-Methylbutanoyl-CoA. 4-Methyl-2-oxopentanoate + CoA + NAD+ <=> 3-Methylbutanoyl-CoA + CO2 + NADH + H+ (R01651, EC 1.2.1.25). Catalysed by dihydrolipoyl dehydrogenase: YPD8_3001, YPD8_3453.
L-Alanine <=> Pyruvate. L-Alanine + Glyoxylate <=> Pyruvate + Glycine (R00369, EC 2.6.1.-). Catalysed by 2-aminoadipate transaminase: YPD8_1845.
2-(2'-Methylthio)ethylmalic acid <=> 3-(2'-Methylthio)ethylmalic acid (R08620, EC 4.2.1.170). Catalysed by 3-isopropylmalate/(R)-2-methylmalate dehydratase large subunit: leuC.
Links 2-Oxo-5-methylthiopentanoic acid and Homomethionine. 2-Oxo-5-methylthiopentanoic acid + L-Amino acid <=> Homomethionine + 2-Oxo acid (R08622, EC 2.6.1.-). Catalysed by branched-chain amino acid aminotransferase: ilvE.
2-(3'-Methylthio)propylmalic acid <=> 3-(3'-Methylthio)propylmalic acid (R08624, EC 4.2.1.170). Catalysed by 3-isopropylmalate/(R)-2-methylmalate dehydratase large subunit: leuC.
Links 2-Oxo-6-methylthiohexanoic acid and Dihomomethionine. 2-Oxo-6-methylthiohexanoic acid + L-Amino acid <=> Dihomomethionine + 2-Oxo acid (R08626, EC 2.6.1.-). Catalysed by branched-chain amino acid aminotransferase: ilvE.
2-(4'-Methylthio)butylmalic acid <=> 3-(4'-Methylthio)butylmalic acid (R08628, EC 4.2.1.170). Catalysed by 3-isopropylmalate/(R)-2-methylmalate dehydratase large subunit: leuC.
2-(5'-Methylthio)pentylmalic acid <=> 3-(5'-Methylthio)pentylmalic acid (R08634, EC 4.2.1.170). Catalysed by 3-isopropylmalate/(R)-2-methylmalate dehydratase large subunit: leuC.
2-(6'-Methylthio)hexylmalic acid <=> 3-(6'-Methylthio)hexylmalic acid (R08641, EC 4.2.1.170). Catalysed by 3-isopropylmalate/(R)-2-methylmalate dehydratase large subunit: leuC.
2-(7'-Methylthio)heptylmalic acid <=> 3-(7'-Methylthio)heptylmalic acid (R08645, EC 4.2.1.170). Catalysed by 3-isopropylmalate/(R)-2-methylmalate dehydratase large subunit: leuC.

Modules complete in this genome:
Valine/isoleucine biosynthesis, pyruvate => valine / 2-oxobutanoate => isoleucine (M00019)
Ornithine biosynthesis, glutamate => ornithine (M00028)
Citrate cycle, first carbon oxidation, oxaloacetate => 2-oxoglutarate (M00010)
Citrate cycle, second carbon oxidation, 2-oxoglutarate => oxaloacetate (M00011)
Leucine biosynthesis, 2-oxoisovalerate => 2-oxoisocaproate (M00432)
Pyruvate oxidation, pyruvate => acetyl-CoA (M00307)
